# Phospholipid Biosynthesis CL(10:0/18:1(11Z)/18:1(9Z)/26:1(11Z)) (PW757278)

Organism: Escherichia coli
Category: Metabolic

## Summary
Phospholipids are membrane components in E. coli. The major phospholipids of E. coli are phosphatidylethanolamine, phosphatidylglycerol and cardiolipin. All phospholipids contain sn-glycerol-3-phosphate esterified with fatty acids at the sn-1 and sn-2 positions. The reaction starts from a glycerone phosphate (dihydroxyacetone phosphate) produced in glycolysis. The glycerone phosphate is transformed to a sn-glycerol 3-phosphate (glycerol 3 phosphate) by NADPH driven glycerol-3-phosphate dehydrogenase. Sn-glycerol 3-phosphate is transformed to a 1-acyl-sn-glycerol 3-phosphate(1-oleyl-2-lyso-phosphatidate , 1-palmitoylglycerol 3-phosphate , 1-stearoyl-sn-glycerol 3-phosphate). This can be achieve by a sn-glycerol-3-phosphate 1-0-acyltransferase that interacts either with a long-chain acyl-CoA or with an acyl-[acp]. The 1-acyl-sn-glycerol 3-phosphate is transformed into a 1,2-diacyl-sn-glycerol 3-phosphate through a 1-acylglycerol-3-phosphate O-acyltransferase. This compound is then converted into a CPD-diacylglycerol through a CTP (phosphatidate cytididyltransferase. CPD-diacylglycerol can be transformed either to a L-1-phosphatidylserine or a L-1-phosphatidylglycerol-phosphate through a phosphatidylserine synthase or a phosphatidylglycerophosphate synthase respectively. The L-1-phosphatidylserine transforms into L-1-phosphatidylethanolamine through a phosphatidylserine decarboxylase, o the other hand L-1-phosphatidylglycerol-phosphate gets transformed into a L-1-phosphatidyl-glycerol through a phosphatidylglycerophosphatase. These 2 products combines produce a cardiolipin and a ethanolamine. The L-1 phosphatidyl-glycerol can also interact with cardiolipin synthase resulting in a glycerol and a cardiolipin.

## References
PMID 26443744